One subsystem of AGORA2 Escherichia coli SMS 3 5, a genome-scale metabolic model of Escherichia coli SMS 3 5, version 2.01: 14 reactions and 14 genes.

- 5-amino-1-(5-phospho-D-ribosyl)imidazole + H2O → 4-Amino-5-hydroxymethyl-2-methylpyrimidine + glycolaldehyde + 0.5 O2 + phosphate in the cytosol. 4-amino-5-hydroxymethyl-2-methylpyrimidine synthetase, encoded by ECSMS35_RS22360. MetaNetX MNXR80464.
- 4-Amino-5-hydroxymethyl-2-methylpyrimidine + ATP → 4-Amino-2-methyl-5-phosphomethylpyrimidine + ADP + H+ in the cytosol. hydroxymethylpyrimidine kinase (ATP) (EC 2.7.1.49), encoded by ECSMS35_RS04815. MetaNetX MNXR2985.
- 4-Amino-2-methyl-5-phosphomethylpyrimidine + ATP → 2-Methyl-4-amino-5-hydroxymethylpyrimidine diphosphate + ADP in the cytosol. phosphomethylpyrimidine kinase (EC 2.7.4.7), encoded by 439855.1.1119_18.peg. MetaNetX MNXR69768.
- 2-Methyl-4-amino-5-hydroxymethylpyrimidine diphosphate + 4-Methyl-5-(2-phosphoethyl)-thiazole + H+ → Diphosphate + Thiamin monophosphate in the cytosol. thiamine-phosphate diphosphorylase (EC 2.5.1.3), encoded by ECSMS35_RS22355. MetaNetX MNXR55960.
- H2O + Thiamin monophosphate → phosphate + Thiamin in the cytosol. Thiamin Phosphatase (EC 3.1.3.1, 3.1.3.100, 3.1.3.2), no gene assigned. KEGG R02135; MetaNetX MNXR104823.
- ATP + Thiamin → ADP + H+ + Thiamin monophosphate in the cytosol. thiamine kinase (EC 2.7.1.89), encoded by ECSMS35_RS10250.
- ATP + Thiamin monophosphate → ADP + Thiamine diphosphate in the cytosol. thiamine-phosphate kinase (EC 2.7.4.16), encoded by ECSMS35_RS02270.
- 2-Methyl-4-amino-5-hydroxymethylpyrimidine diphosphate + 4-Methyl-5-[2-(phosphonooxy)ethyl]-1,3-thiazole-2-carboxylate + 2 H+ ⇌ CO2 + Diphosphate + Thiamin monophosphate in the cytosol. Thiamine-phosphate diphosphorylase, encoded by 439855.1.4559_5.peg.
- 5-amino-1-(5-phospho-D-ribosyl)imidazole + H2O + NAD+ → 4-Amino-2-methyl-5-phosphomethylpyrimidine + 2 Formate + 3 H+ + NADH in the cytosol. 4-amino-2-methyl-5-phosphomethylpyrimidine synthetase, no gene assigned. MetaNetX MNXR68362.
- 5-amino-1-(5-phospho-D-ribosyl)imidazole + S-Adenosyl-L-methionine → 4-Amino-2-methyl-5-phosphomethylpyrimidine + carbon monoxide + 5-Deoxyadenosine + Formate + 2 H+ + L-methionine in the cytosol. 4-amino-2-methyl-5-phosphomethylpyrimidine synthetase, encoded by 439855.1.4560_16.peg.
- 4-Methyl-5-(2-hydroxyethyl)-thiazole + ATP → 4-Methyl-5-(2-phosphoethyl)-thiazole + ADP + H+ in the cytosol. hydroxyethylthiazole kinase (EC 2.7.1.50), encoded by ECSMS35_RS04810. MetaNetX MNXR2946.
- Adenylyl-[ThiS protein] + S-sulfanylcysteine-[IscS protein] + NADPH ⇌ AMP + HS-[IscS protein] + NADP+ + Thiocarboxy-[ThiS protein] in the cytosol. tRNA uracil 4-sulfurtransferase, encoded by 439855.1.636_20.peg.
- 1-deoxy-D-xylulose 5-phosphate + Iminoglycine + Thiocarboxy-[ThiS protein] ⇌ 2-[(2R,5Z)-2-Carboxy-4-methylthiazol-5(2H)-ylidene]ethyl phosphate + 2 H2O + H+ + [ThiS protein] in the cytosol. Thiazole synthase, encoded by 439855.1.4556.peg.
- ATP + L-cysteine + 1-deoxy-D-xylulose 5-phosphate + L-tyrosine → 4-Hydroxy-benzyl alcohol + 4-Methyl-5-(2-phosphoethyl)-thiazole + L-alanine + AMP + CO2 + H2O + H+ + Diphosphate in the cytosol. thiazole phosphate synthesis, encoded by ECSMS35_RS22345 and unknown gene and ECSMS35_RS22350 and unknown gene and ECSMS35_RS22340 and unknown gene. MetaNetX MNXR69971.

Subsystem: Thiamine metabolism